# Tryptophan metabolism - Streptomyces sp. VN1
KEGG pathway strv00380
Organism: Streptomyces sp. VN1 (Prokaryotes > Bacteria > Actinomycetota > Streptomyces)
The steps and any description are KEGG's general ones. This genome's genes are matched to them by orthology.
Only part of this genome's gene assignments is listed here.
Class: Metabolism > Amino acid metabolism

## Reactions
* 3-Hydroxy-L-kynurenine => 3-Hydroxyanthranilate. 3-Hydroxy-L-kynurenine + H2O <=> 3-Hydroxyanthranilate + L-Alanine (R02668, EC 3.7.1.3). Catalysed by kynureninase: kynU (EZV63_18850).
* 3-Hydroxyanthranilate => Cinnavalininate. 2 3-Hydroxyanthranilate + 4 Oxygen <=> Cinnavalininate + 2 Superoxide + 2 Hydrogen peroxide + 2 H+ (R02670, EC 1.11.1.21, 1.11.1.6). Catalysed by catalase: EZV63_34620; catalase-peroxidase: katG (EZV63_35040).
* (Indol-3-yl)acetamide => Indole-3-acetate. (Indol-3-yl)acetamide + H2O <=> Indole-3-acetate + Ammonia (R03096, EC 3.5.1.4). Catalysed by amidase: EZV63_01145.
* L-Formylkynurenine => Formylanthranilate. L-Formylkynurenine + H2O <=> Formylanthranilate + L-Alanine (R03936, EC 3.7.1.3). Catalysed by kynureninase: kynU.
* L-Kynurenine => Anthranilate. L-Kynurenine + H2O <=> Anthranilate + L-Alanine (R00987, EC 3.7.1.3). Catalysed by kynureninase: kynU.
* 2-Oxoadipate => Glutaryl-CoA. 2-Oxoadipate + CoA + NAD+ <=> Glutaryl-CoA + CO2 + NADH + H+ (R01933, EC 1.2.1.-). Catalysed by dihydrolipoyl dehydrogenase: lpdA (EZV63_09050).
* Crotonoyl-CoA => (S)-3-Hydroxybutanoyl-CoA. (S)-3-Hydroxybutanoyl-CoA <=> Crotonoyl-CoA + H2O (R03026, EC 4.2.1.17). Catalysed by enoyl-CoA hydratase: EZV63_25455.
